Ubiquinone and other terpenoid-quinone biosynthesis in Clostridium indolis DSM 755
Subsystem of AGORA 1.03 Clostridium indolis DSM 755, a genome-scale metabolic model of Clostridium indolis DSM 755. It holds 13 reactions and 3 genes.

- chorismate => 4-hydroxybenzoate + pyruvate in the cytosol. Chorismate pyruvate lyase (EC 4.1.3.40), encoded by unknown gene.
- 4-hydroxybenzoate + all-trans-Octaprenyl diphosphate => 3-Octaprenyl-4-hydroxybenzoate + Diphosphate in the cytosol. Hydroxybenzoate octaprenyltransferase (EC 2.5.1.39), encoded by g.209340.CDS.1876.
- 3-Octaprenyl-4-hydroxybenzoate + H+ => 2-Octaprenylphenol + CO2 in the cytosol. Octaprenyl-hydroxybenzoate decarboxylase (EC 4.1.1.98), encoded by g.209340.CDS.988 or g.209340.CDS.1698.
- 2-Octaprenylphenol + 2 ATP + 3 H2O + NAD+ => 2-Octaprenyl-6-hydroxyphenol + 2 ADP + 3 H+ + NADH + 2 phosphate in the cytosol. 2-Octaprenylphenol hydroxylase (anaerobic), no gene assigned.
- 2-Octaprenyl-6-hydroxyphenol + S-Adenosyl-L-methionine => 2-Octaprenyl-6-methoxyphenol + S-Adenosyl-L-homocysteine + H+ in the cytosol. 2-octaprenyl-6-hydroxyphenol methylase (EC 2.1.1.222), encoded by unknown gene.
- 2-Octaprenyl-6-methoxyphenol + 2 ATP + 3 H2O + NAD+ => 2-Octaprenyl-6-methoxy-1,4-benzoquinol + 2 ADP + 3 H+ + NADH + 2 phosphate in the cytosol. 2-octaprenyl-6-methoxyphenol hydroxylase (anaerobic), no gene assigned.
- 2-Octaprenyl-6-methoxy-1,4-benzoquinol + S-Adenosyl-L-methionine => 2-Octaprenyl-3-methyl-6-methoxy- 1,4-benzoquinol + S-Adenosyl-L-homocysteine + H+ in the cytosol. 2-Octaprenyl-6-methoxy-benzoquinol methylase (EC 2.1.1.201), no gene assigned.
- 2-Octaprenyl-3-methyl-6-methoxy- 1,4-benzoquinol + 2 ATP + 3 H2O + NAD+ => 2-Octaprenyl-3-methyl-5-hydroxy-6-methoxy-1,4-benzoquinol + 2 ADP + 3 H+ + NADH + 2 phosphate in the cytosol. 2-Octaprenyl-3-methyl-6-methoxy-1,4-benzoquinol hydroxylase (anaerobic), no gene assigned.
- 2-Octaprenyl-3-methyl-5-hydroxy-6-methoxy-1,4-benzoquinol + S-Adenosyl-L-methionine => S-Adenosyl-L-homocysteine + H+ + Ubiquinol-8 in the cytosol. 3-Dimethylubiquinonol 3-methyltransferase (EC 2.1.1.64), no gene assigned.
- S-Adenosyl-L-homocysteine + H+ + Menaquinone 7 => 2-Demethylmenaquinone 7 + S-Adenosyl-L-methionine in the cytosol. S-adenosylmethione:2-demthylmenaquinone methyltransferase (menaquinone 7), reversed, encoded by unknown gene.
- 2-Demethylmenaquinone 7 + CO2 + NADH + Diphosphate => 1,4-Dihydroxy-2-naphthoate + all-trans-Heptaprenyl diphosphate + NAD+ in the cytosol. 1,4-dihydroxy-2-naphthoate polyprenyltransferase, encoded by unknown gene.
- 1,4-Dihydroxy-2-naphthoate + H+ + all-trans-Octaprenyl diphosphate => 2-Demethylmenaquinol 8 + CO2 + Diphosphate in the cytosol. 1,4-dihydroxy-2-naphthoate octaprenyltransferase (EC 2.5.1.74), encoded by unknown gene.
- 2-Demethylmenaquinone 8 + S-Adenosyl-L-methionine <=> S-Adenosyl-L-homocysteine + H+ + Menaquinone 8 in the cytosol. S-adenosylmethione:2-demthylmenaquinone methyltransferase (menaquinone 8), encoded by unknown gene.